KBase model GCF_000737865.1: Galactose metabolism
Organism: Bifidobacterium coryneforme
10 reactions and 9 genes.
The model file names no subsystems; reactions are grouped by the subsystem or pathway that their identifiers have in BiGG, VMH, KEGG or MetaCyc, so a group may be only a fragment of its pathway.

1. UDPglucose 4-epimerase (rxn00214_c0), EC 5.1.3.2
   UDP-glucose <=> UDP-galactose  (cytosol)
   Genes: galE [bcor_RS05365]
   KEGG R00291

2. UDP-D-galactopyranose furanomutase (rxn00358_c0), EC 5.4.99.9
   UDP-galactose <=> UDP-D-galacto-1,4-furanose  (cytosol)
   Genes: glf [bcor_RS06555]
   KEGG R00505

3. UTP:alpha-D-galactose-1-phosphate uridylyltransferase (rxn00355_c0), EC 2.7.7.10
   UTP + D-Galactose 1-phosphate <=> PPi + UDP-galactose  (cytosol)
   Genes: galT [bcor_RS01600]
   KEGG R00502

4. a-galactosidase (stachyose) (rxn02596_c0), EC 3.2.1.22
   H2O + Stachyose => Galactose + Melitose  (cytosol)
   Genes: bcor_RS00555 and bcor_RS00460
   KEGG R06152

5. melibiose galactohydrolase (rxn00817_c0), EC 3.2.1.22
   H2O + Melibiose <=> D-Glucose + Galactose  (cytosol)
   Genes: bcor_RS00555 and bcor_RS00460
   KEGG R06091

6. ATP:D-galactose 1-phosphotransferase (rxn00808_c0), EC 2.7.1.6
   ATP + Galactose <=> ADP + H+ + D-Galactose 1-phosphate  (cytosol)
   Genes: galK [bcor_RS01605]
   KEGG R01092

7. Raffinose galactohydrolase (rxn00818_c0), EC 3.2.1.22
   H2O + Melitose => Sucrose + Galactose  (cytosol)
   Genes: bcor_RS00555 and bcor_RS00460
   KEGG R06070

8. sucrose glucohydrolase (rxn00575_c0), EC 3.2.1.10, 3.2.1.20, 3.2.1.48
   H2O + Sucrose => D-Glucose + D-Fructose  (cytosol)
   Genes: bcor_RS00485
   KEGG R06087

9. Raffinose fructohydrolase (rxn01737_c0), EC 3.2.1.26
   H2O + Melitose => D-Fructose + Melibiose  (cytosol)
   Genes: bcor_RS00620 and bcor_RS02020
   KEGG R06100

10. rxn03838 (rxn03838_c0), EC 3.2.1.22
   H2O + Manninotriose => Galactose + Melibiose  (cytosol)
   Genes: bcor_RS00555 and bcor_RS00460
   KEGG R06096

Genes: galE, bcor_RS00485, glf, bcor_RS00555, bcor_RS00460, galT, bcor_RS00620, bcor_RS02020, galK